One subsystem of Path2Models BMID000000140896, a genome-scale metabolic model of Streptococcus pneumoniae serotype A19 (strain TCH8431): 2 reactions and 2 genes.
The model assigns no subsystems; reactions are grouped by the KEGG pathway of their KEGG reaction, so a group may be only a fragment of its pathway. Arrows are two-way because the pipeline did not curate directions.

reaction | equation | compartment | EC | gene rule | PMID
Prephenate:NAD+ oxidoreductase(decarboxylating) | prephenate + NAD(+) <=> NADH(2-) + CO(2) + 3-(4-hydroxyphenyl)pyruvate | intracellular | 1.3.1.12, 1.3.1.43, 1.3.1.52 | HMPREF0837_11175 or MetaCyc_GH2H_1207_MONOMER | -
L-tyrosine:2-oxoglutarate aminotransferase | 2-oxoglutarate + L-tyrosine zwitterion <=> 3-(4-hydroxyphenyl)pyruvate + L-glutamate | intracellular | 2.6.1.1, 2.6.1.5, 2.6.1.57, 2.6.1.9 | - | -

Genes: HMPREF0837_11175, MetaCyc_GH2H_1207_MONOMER

Subsystem: Novobiocin biosynthesis